A KEGG organism pathway
Organism: Nesoenas mayeri (pink pigeon)
Genes are placed on KEGG's reference pathway by orthology. The organism may not use every step.
Only part of this genome's gene assignments is listed here. (part 3 of 6)

Further reactions:
* (Man)1 (Ser/Thr)1 <=> (GlcNAc)1 (Man)1 (Ser/Thr)1. UDP-N-acetyl-D-glucosamine + G13027 <=> UDP + G13087 (R11407, EC 2.4.1.312). Catalysed by protein O-mannose beta-1,4-N-acetylglucosaminyltransferase: POMGNT2 (308037343).
* (GlcNAc)1 (Man)1 (Ser/Thr)1 <=> O-mannose core M3. G13087 + UDP-N-acetyl-D-galactosamine <=> O-mannose core M3 + UDP (R12292, EC 2.4.1.313). Catalysed by beta-1,3-N-acetylgalactosaminyltransferase 2: B3GALNT2 (308039356).
* O-mannose core M3 <=> Phospho-core M3. O-mannose core M3 + ATP <=> Phospho-core M3 + ADP (R12293, EC 2.7.1.183). Catalysed by glycoprotein-mannosyl O6-kinase: POMK (308039816).
* (GalNAc)1 (GlcA)1 (GlcNAc)1 (Man)1 (Rib-ol)2 (Xyl)1 (P)3 (Ser/Thr)1 <=> (GalNAc)1 (GlcA)1 (GlcNAc)1 (Man)1 (Rib-ol)2 (Xyl)2 (P)3 (Ser/Thr)1. G13096 + UDP-D-xylose <=> G13097 + UDP (R12297, EC 2.4.2.-). Catalysed by glycosyltransferase-like protein LARGE: LARGE2 (308041454), LARGE1 (308049587).
* (GalNAc)1 (GlcA)1 (GlcNAc)1 (Man)1 (Rib-ol)2 (Xyl)2 (P)3 (Ser/Thr)1 <=> (GalNAc)1 (GlcA)2 (GlcNAc)1 (Man)1 (Rib-ol)2 (Xyl)2 (P)3 (Ser/Thr)1. G13097 + UDP-D-glucuronate <=> G13098 + UDP (R12298, EC 2.4.1.-). Catalysed by glycosyltransferase-like protein LARGE: LARGE2, LARGE1.
* L-2-Aminoadipate <=> 2-Oxoadipate. L-2-Aminoadipate + 2-Oxoglutarate <=> 2-Oxoadipate + L-Glutamate (R01939, EC 2.6.1.39). Catalysed by kynurenine/2-aminoadipate aminotransferase: AADAT (308039763).
* L-Serine <=> Hydroxypyruvate. L-Serine + Glyoxylate <=> Hydroxypyruvate + Glycine (R00588, EC 2.6.1.45). Catalysed by alanine-glyoxylate transaminase / serine-glyoxylate transaminase / serine-pyruvate transaminase: AGXT (308043466).
* Hydroxypyruvate <=> D-Glycerate. D-Glycerate + NAD+ <=> Hydroxypyruvate + NADH + H+ (R01388, EC 1.1.1.81). Catalysed by glyoxylate/hydroxypyruvate reductase: GRHPR (308051658).
* L-Glutamate <=> L-Glutamyl-tRNA(Glu). tRNA(Glu) + L-Glutamate + ATP <=> L-Glutamyl-tRNA(Glu) + Diphosphate + AMP (R05578, EC 6.1.1.17). Catalysed by glutamyl-tRNA synthetase: EARS2 (308046234); bifunctional glutamyl/prolyl-tRNA synthetase: EPRS1 (308038991).
* Porphobilinogen <=> Hydroxymethylbilane. 4 Porphobilinogen + H2O <=> Hydroxymethylbilane + 4 Ammonia (R00084, EC 2.5.1.61). Catalysed by hydroxymethylbilane synthase: HMBS (308048784).
* Hydroxymethylbilane <=> Uroporphyrinogen III. Hydroxymethylbilane <=> Uroporphyrinogen III + H2O (R03165, EC 4.2.1.75). Catalysed by uroporphyrinogen-III synthase: UROS (308042594).
* Uroporphyrinogen III <=> Coproporphyrinogen III. Uroporphyrinogen III <=> Coproporphyrinogen III + 4 CO2 (R03197, EC 4.1.1.37). Catalysed by uroporphyrinogen decarboxylase: UROD (308042839).
* Glyoxylate + L-Glutamate <=> 2-Oxoglutarate + Glycine. Glycine + 2-Oxoglutarate <=> Glyoxylate + L-Glutamate (R00372, EC 2.6.1.44). Catalysed by alanine-glyoxylate transaminase / serine-glyoxylate transaminase / serine-pyruvate transaminase: AGXT.
* Glyoxylate <=> Glycine. L-Alanine + Glyoxylate <=> Pyruvate + Glycine (R00369, EC 2.6.1.44). Catalysed by alanine-glyoxylate transaminase / serine-glyoxylate transaminase / serine-pyruvate transaminase: AGXT.
* Hydroxypyruvate <=> D-Glycerate. D-Glycerate + NADP+ <=> Hydroxypyruvate + NADPH + H+ (R01392, EC 1.1.1.79, 1.1.1.81). Catalysed by glyoxylate/hydroxypyruvate reductase: GRHPR.
* Malonyl-[acp] methyl ester <=> 3-Ketoglutaryl-[acp] methyl ester. Malonyl-[acp] methyl ester + Malonyl-[acyl-carrier protein] <=> 3-Ketoglutaryl-[acp] methyl ester + CO2 + Acyl-carrier protein (R10115, EC 2.3.1.179). Catalysed by 3-oxoacyl-[acyl-carrier-protein] synthase II: OXSM.
* Glutaryl-[acp] methyl ester <=> 3-Ketopimeloyl-[acp] methyl ester. Glutaryl-[acp] methyl ester + Malonyl-[acyl-carrier protein] <=> 3-Ketopimeloyl-[acp] methyl ester + CO2 + Acyl-carrier protein (R10119, EC 2.3.1.179). Catalysed by 3-oxoacyl-[acyl-carrier-protein] synthase II: OXSM.
* Dodecanoyl-[acyl-carrier protein] <=> Dodecanoic acid. Dodecanoyl-[acyl-carrier protein] + H2O <=> Acyl-carrier protein + Dodecanoic acid (R04014, EC 3.1.2.21). Catalysed by medium-chain acyl-[acyl-carrier-protein] hydrolase: OLAH (308053362).
* Uridine <=> alpha-D-Ribose 1-phosphate. Uridine + Orthophosphate <=> Uracil + alpha-D-Ribose 1-phosphate (R01876, EC 2.4.2.3). Catalysed by uridine phosphorylase: UPP1 (308053435).
* Riboflavin <=> FMN. ATP + Riboflavin <=> ADP + FMN (R00549, EC 2.7.1.26). Catalysed by riboflavin kinase: RFK (308051497).
* FMN <=> FAD. ATP + FMN <=> Diphosphate + FAD (R00161, EC 2.7.7.2). Catalysed by FAD synthetase: FLAD1 (308050807).
* 1-Phosphatidyl-D-myo-inositol <=> (GlcNAc)1 (Ino-P)1. UDP-N-acetyl-D-glucosamine + 1-Phosphatidyl-D-myo-inositol <=> UDP + G00143 (R05916, EC 2.4.1.198). Catalysed by phosphatidylinositol N-acetylglucosaminyltransferase subunit A: PIGA (308052935); phosphatidylinositol N-acetylglucosaminyltransferase subunit H: PIGH (308041205); phosphatidylinositol N-acetylglucosaminyltransferase subunit C: PIGC (308043221); phosphatidylinositol N-acetylglucosaminyltransferase subunit Q: PIGQ (308046079); dolichol phosphate-mannose biosynthesis regulatory protein: DPM2 (308047285).
* (GlcNAc)1 (Ino-P)1 <=> (GlcN)1 (Ino-P)1. G00143 + H2O <=> G00144 + Acetate (R05917, EC 3.5.1.89). Catalysed by N-acetylglucosaminylphosphatidylinositol deacetylase: PIGL (308048092).
* (GlcN)1 (Ino(acyl)-P)1 <=> (GlcN)1 (Ino(acyl)-P)1 (Man)1. Dolichyl phosphate D-mannose + G00145 <=> Dolichyl phosphate + G00146 (R05919, EC 2.4.1.-). Catalysed by GPI mannosyltransferase 1 subunit X: PIGX (308043742).
* (GlcN)1 (Ino(acyl)-P)1 (Man)1 <=> (GlcN)1 (Ino(acyl)-P)1 (Man)2. G00146 + Dolichyl phosphate D-mannose <=> G13128 + Dolichyl phosphate (R12350, EC 2.4.1.-). Catalysed by GPI mannosyltransferase 2: PIGV (308048466).
* (GlcN)1 (Ino(acyl)-P)1 (Man)2 <=> (GlcN)1 (Ino(acyl)-P)1 (Man)2 (EtN)1 (P)1. G13128 + Phosphatidylethanolamine <=> G00148 + 1,2-Diacyl-sn-glycerol (R12351, EC 2.7.-.-). Catalysed by GPI ethanolamine phosphate transferase 1: PIGN (308037848).
* (GlcN)1 (Ino(acyl)-P)1 (Man)2 (EtN)1 (P)1 <=> (GlcN)1 (Ino(acyl)-P)1 (Man)3 (EtN)1 (P)1. Dolichyl phosphate D-mannose + G00148 <=> Dolichyl phosphate + G00149 (R05922, EC 2.4.1.-). Catalysed by GPI mannosyltransferase 3: PIGB (308044459).
* (GlcN)1 (Ino(acyl)-P)1 (Man)3 (EtN)1 (P)1 <=> (GlcN)1 (Ino(acyl)-P)1 (Man)3 (EtN)2 (P)2. Phosphatidylethanolamine + G00149 <=> 1,2-Diacyl-sn-glycerol + G13044 (R08107, EC 2.7.-.-). Catalysed by GPI ethanolamine phosphate transferase 2/3 subunit F: PIGF (308039446).
* (GlcN)1 (Ino(acyl)-P)1 (Man)3 (EtN)2 (P)2 <=> (GlcN)1 (Ino(acyl)-P)1 (Man)3 (EtN)3 (P)3. Phosphatidylethanolamine + G13044 <=> 1,2-Diacyl-sn-glycerol + G13152 (R12702, EC 2.7.-.-). Catalysed by GPI ethanolamine phosphate transferase 2/3 subunit F: PIGF.
* D-Xylulose <=> D-Xylulose 5-phosphate. ATP + D-Xylulose <=> ADP + D-Xylulose 5-phosphate (R01639, EC 2.7.1.17). Catalysed by xylulokinase: XYLB (308037157).
* L-Cystathionine <=> L-Homocysteine. L-Cystathionine + H2O <=> L-Homocysteine + Ammonia + Pyruvate (R01286, EC 4.4.1.13). Catalysed by kynurenine---oxoglutarate transaminase / cysteine-S-conjugate beta-lyase / glutamine---phenylpyruvate transaminase: KYAT3 (308043248), KYAT1 (308047538).
* Heparan sulfate <=> (GlcA)2 (GlcN)1 (GlcNAc)1 (LIdoA)1 (S)4. Heparan sulfate + H2O <=> Heparan sulfate + G13034 (R07811, EC 3.2.1.-). Catalysed by heparanase 2: HPSE2 (308042542).
* (GlcA)2 (GlcN)1 (GlcNAc)1 (LIdoA)1 (S)3 <=> (GlcA)2 (GlcN)1 (GlcNAc)1 (S)3. G13035 + H2O <=> G13036 + L-Iduronic acid (R07813, EC 3.2.1.76). Catalysed by L-iduronidase: IDUA (308052184).
* (GlcA)2 (GlcN)1 (GlcNAc)1 (S)2 <=> (GlcA)2 (GlcNAc)2 (S)2. Acetyl-CoA + G13037 <=> CoA + G13038 (R07815, EC 2.3.1.78). Catalysed by heparan-alpha-glucosaminide N-acetyltransferase: HGSNAT (308039813).
* (GlcA)1 (GlcNAc)1 (S)1 <=> (GlcA)1 (GlcNAc)1. G09660 + H2O <=> G02632 + Sulfate (R07819, EC 3.1.6.14). Catalysed by N-acetylglucosamine-6-sulfatase: GNS.
* 5-Carboxy-2-pentenoyl-CoA <=> (3S)-3-Hydroxyadipyl-CoA. 5-Carboxy-2-pentenoyl-CoA + H2O <=> (3S)-3-Hydroxyadipyl-CoA (R06942, EC 4.2.1.17). Catalysed by enoyl-CoA hydratase: ECHS1; enoyl-CoA hydratase / 3-hydroxyacyl-CoA dehydrogenase / 3,2-trans-enoyl-CoA isomerase: EHHADH; enoyl-CoA hydratase / long-chain 3-hydroxyacyl-CoA dehydrogenase: HADHA.
* (3S)-3-Hydroxyadipyl-CoA <=> 3-Oxoadipyl-CoA. (3S)-3-Hydroxyadipyl-CoA + NAD+ <=> 3-Oxoadipyl-CoA + NADH + H+ (R06941, EC 1.1.1.35). Catalysed by enoyl-CoA hydratase / 3-hydroxyacyl-CoA dehydrogenase / 3,2-trans-enoyl-CoA isomerase: EHHADH.
* L-Tryptophan <=> L-Formylkynurenine. L-Tryptophan + Oxygen <=> L-Formylkynurenine (R00678, EC 1.13.11.52). Catalysed by indoleamine 2,3-dioxygenase: LOC308050268 (308050268).
* Nicotinate D-ribonucleotide <=> Deamino-NAD+. ATP + Nicotinate D-ribonucleotide <=> Diphosphate + Deamino-NAD+ (R03005, EC 2.7.7.1, 2.7.7.18). Catalysed by nicotinamide mononucleotide adenylyltransferase: NMNAT2 (308043307), NMNAT3 (308043731), NMNAT1 (308049284).
* Deamino-NAD+ <=> NAD+. ATP + Deamino-NAD+ + L-Glutamine + H2O <=> AMP + Diphosphate + NAD+ + L-Glutamate (R00257, EC 6.3.5.1). Catalysed by NAD+ synthase (glutamine-hydrolysing): NADSYN1 (308041374).
* 3-Methoxy-4-hydroxy-5-polyprenylbenzoate <=> 2-Polyprenyl-6-methoxyphenol. 3-Methoxy-4-hydroxy-5-polyprenylbenzoate <=> 2-Polyprenyl-6-methoxyphenol + CO2 (R08772, EC 4.1.1.130). Catalysed by 4-hydroxy-3-methoxy-5-polyprenylbenzoate decarboxylase: COQ4 (308047329).
* 2-Polyprenyl-3-methyl-6-methoxy-1,4-benzoquinone <=> 2-Polyprenyl-3-methyl-5-hydroxy-6-methoxy-1,4-benzoquinone. 2-Polyprenyl-3-methyl-6-methoxy-1,4-benzoquinone + NADH + Oxygen <=> 2-Polyprenyl-3-methyl-5-hydroxy-6-methoxy-1,4-benzoquinone + NAD+ + H2O (R13408, EC 1.14.13.253). Catalysed by 3-demethoxyubiquinone 3-hydroxylase (NADH): COQ7 (308046301).
* ADP <=> dADP. dADP + Thioredoxin disulfide + H2O <=> Thioredoxin + ADP (R02017, EC 1.17.4.1). Catalysed by ribonucleoside-diphosphate reductase subunit M2: RRM2B (308037465), RRM2 (308039100).
* GDP <=> dGDP. dGDP + Thioredoxin disulfide + H2O <=> GDP + Thioredoxin (R02019, EC 1.17.4.1). Catalysed by ribonucleoside-diphosphate reductase subunit M2: RRM2B, RRM2.
* CDP <=> dCDP. dCDP + Thioredoxin disulfide + H2O <=> Thioredoxin + CDP (R02024, EC 1.17.4.1). Catalysed by ribonucleoside-diphosphate reductase subunit M2: RRM2B, RRM2.
* UDP <=> dUDP. dUDP + Thioredoxin disulfide + H2O <=> Thioredoxin + UDP (R02018, EC 1.17.4.1). Catalysed by ribonucleoside-diphosphate reductase subunit M2: RRM2B, RRM2.
* 4-Methyl-2-oxopentanoate + Thiamin diphosphate <=> 3-Methyl-1-hydroxybutyl-ThPP + CO2 (R07601, EC 1.2.4.4). Catalysed by 2-oxoisovalerate dehydrogenase E1 component subunit alpha: BCKDHA (308051277).
* 3-Methyl-1-hydroxybutyl-ThPP + Enzyme N6-(lipoyl)lysine <=> [Dihydrolipoyllysine-residue (2-methylpropanoyl)transferase] S-(3-methylbutanoyl)dihydrolipoyllysine + Thiamin diphosphate (R07602, EC 1.2.4.4). Catalysed by 2-oxoisovalerate dehydrogenase E1 component subunit alpha: BCKDHA.
* [Dihydrolipoyllysine-residue (2-methylpropanoyl)transferase] S-(3-methylbutanoyl)dihydrolipoyllysine <=> 3-Methylbutanoyl-CoA + Enzyme N6-(dihydrolipoyl)lysine. 3-Methylbutanoyl-CoA + Enzyme N6-(dihydrolipoyl)lysine <=> CoA + [Dihydrolipoyllysine-residue (2-methylpropanoyl)transferase] S-(3-methylbutanoyl)dihydrolipoyllysine (R04097, EC 2.3.1.168). Catalysed by 2-oxoisovalerate dehydrogenase E2 component (dihydrolipoyl transacylase): DBT (308043196).
* 3-Methylbutanoyl-CoA <=> 3-Methylcrotonyl-CoA. 3-Methylbutanoyl-CoA + FAD <=> 3-Methylcrotonyl-CoA + FADH2 (R04095, EC 1.3.8.7). Catalysed by acyl-CoA dehydrogenase: ACADM.
* 3-Methylglutaconyl-CoA <=> (S)-3-Hydroxy-3-methylglutaryl-CoA. (S)-3-Hydroxy-3-methylglutaryl-CoA <=> 3-Methylglutaconyl-CoA + H2O (R02085, EC 4.2.1.18). Catalysed by methylglutaconyl-CoA hydratase: AUH (308051959).
* Oxaloacetate <=> L-Aspartate. L-Aspartate + 2-Oxoglutarate <=> Oxaloacetate + L-Glutamate (R00355, EC 2.6.1.1). Catalysed by aspartate aminotransferase, mitochondrial: GOT2.
* L-Citrulline + L-Aspartate <=> N-(L-Arginino)succinate. ATP + L-Citrulline + L-Aspartate <=> AMP + Diphosphate + N-(L-Arginino)succinate (R01954, EC 6.3.4.5). Catalysed by argininosuccinate synthase: ASS1 (308047521).
* (R)-4'-Phosphopantothenoyl-L-cysteine <=> Pantetheine 4'-phosphate. (R)-4'-Phosphopantothenoyl-L-cysteine <=> Pantetheine 4'-phosphate + CO2 (R03269, EC 4.1.1.36). Catalysed by phosphopantothenoylcysteine decarboxylase: PPCDC (308044345).
* Acetate <=> Acetyl-CoA. ATP + Acetate + CoA <=> AMP + Diphosphate + Acetyl-CoA (R00235, EC 6.2.1.1). Catalysed by acetyl-CoA synthetase: ACSS1 (308039066), ACSS2 (308046784).
* 2-Amino-3-carboxymuconate semialdehyde <=> 2-Aminomuconate semialdehyde. 2-Amino-3-carboxymuconate semialdehyde <=> 2-Aminomuconate semialdehyde + CO2 (R04323, EC 4.1.1.45). Catalysed by aminocarboxymuconate-semialdehyde decarboxylase: ACMSD (308041889).
* 2-Aminomuconate semialdehyde <=> 2-Aminomuconate. 2-Aminomuconate semialdehyde + NAD+ + H2O <=> 2-Aminomuconate + H+ + NADH (R03889, EC 1.2.1.32). Catalysed by aminomuconate-semialdehyde dehydrogenase: ALDH8A1 (308038958).
* IMP <=> Inosine. IMP + H2O <=> Inosine + Orthophosphate (R01126, EC 3.1.3.5). Catalysed by 5'-nucleotidase: LOC308038896, LOC308040563, NT5C2, NT5M, NT5C, NT5C1A, LOC308050158.
* AMP <=> Adenosine. AMP + H2O <=> Adenosine + Orthophosphate (R00183, EC 3.1.3.5). Catalysed by 5'-nucleotidase: LOC308038896, LOC308040563, NT5C2, NT5M, NT5C, NT5C1A, LOC308050158.
* Hypoxanthine <=> Xanthine. Hypoxanthine + NAD+ + H2O <=> Xanthine + NADH + H+ (R01768, EC 1.17.1.4). Catalysed by xanthine dehydrogenase/oxidase: XDH.
* Hypoxanthine <=> Xanthine. Hypoxanthine + Oxygen + H2O <=> Xanthine + Hydrogen peroxide (R01769, EC 1.17.3.2). Catalysed by xanthine dehydrogenase/oxidase: XDH.
* Androsterone <=> Androstan-3alpha,17beta-diol. Androstan-3alpha,17beta-diol + NAD+ <=> Androsterone + NADH + H+ (R13039, EC 1.1.1.-). Catalysed by hydroxysteroid 17beta dehydrogenase 11: LOC308040258 (308040258), LOC308040356 (308040356).
* 3-Ureidopropionate <=> beta-Alanine. 3-Ureidopropionate + H2O <=> beta-Alanine + CO2 + Ammonia (R00905, EC 3.5.1.6). Catalysed by beta-ureidopropionase: UPB1 (308047055).
* (R)-3-Ureidoisobutyrate <=> (R)-3-Amino-2-methylpropanoate. (R)-3-Ureidoisobutyrate + H2O <=> (R)-3-Amino-2-methylpropanoate + CO2 + Ammonia (R04666, EC 3.5.1.6). Catalysed by beta-ureidopropionase: UPB1.
* L-Glutamine <=> Carbamoyl phosphate. 2 ATP + L-Glutamine + HCO3- + H2O <=> 2 ADP + Orthophosphate + L-Glutamate + Carbamoyl phosphate (R00575, EC 6.3.5.5). Catalysed by carbamoyl-phosphate synthase / aspartate carbamoyltransferase / dihydroorotase: CAD (308038770).
* Carbamoyl phosphate <=> N-Carbamoyl-L-aspartate. Carbamoyl phosphate + L-Aspartate <=> Orthophosphate + N-Carbamoyl-L-aspartate (R01397, EC 2.1.3.2). Catalysed by carbamoyl-phosphate synthase / aspartate carbamoyltransferase / dihydroorotase: CAD.
* N-Carbamoyl-L-aspartate <=> (S)-Dihydroorotate. (S)-Dihydroorotate + H2O <=> N-Carbamoyl-L-aspartate (R01993, EC 3.5.2.3). Catalysed by carbamoyl-phosphate synthase / aspartate carbamoyltransferase / dihydroorotase: CAD.
* Urocanate <=> 4-Imidazolone-5-propanoate. 4-Imidazolone-5-propanoate <=> Urocanate + H2O (R02914, EC 4.2.1.49). Catalysed by urocanate hydratase: UROC1 (308044046).
* L-Threonine <=> 2-Oxobutanoate. L-Threonine <=> 2-Oxobutanoate + Ammonia (R00996, EC 4.3.1.19). Catalysed by threonine dehydratase: LOC308042619 (308042619).
* dTMP <=> dTDP. ATP + dTMP <=> ADP + dTDP (R02094, EC 2.7.4.9). Catalysed by dTMP kinase: DTYMK (308043422).
* UDP-N-acetyl-alpha-D-glucosamine <=> N-Acetyl-D-mannosamine. UDP-N-acetyl-alpha-D-glucosamine + H2O <=> N-Acetyl-D-mannosamine + UDP (R00414, EC 3.2.1.183). Catalysed by bifunctional UDP-N-acetylglucosamine 2-epimerase / N-acetylmannosamine kinase: GNE (308052277).
* N-Acetyl-D-mannosamine <=> N-Acetyl-D-mannosamine 6-phosphate. ATP + N-Acetyl-D-mannosamine <=> ADP + N-Acetyl-D-mannosamine 6-phosphate (R02705, EC 2.7.1.60). Catalysed by bifunctional UDP-N-acetylglucosamine 2-epimerase / N-acetylmannosamine kinase: GNE.
* N-Acetyl-alpha-D-glucosamine 1-phosphate <=> UDP-N-acetyl-alpha-D-glucosamine. UTP + N-Acetyl-alpha-D-glucosamine 1-phosphate <=> Diphosphate + UDP-N-acetyl-alpha-D-glucosamine (R00416, EC 2.7.7.23). Catalysed by UDP-N-acetylglucosamine/UDP-N-acetylgalactosamine diphosphorylase: UAP1 (308042746), UAP1L1 (308047575).
* (2R)-3-Sulfolactate <=> 3-Sulfopyruvate. (2R)-3-Sulfolactate + NAD+ <=> 3-Sulfopyruvate + NADH + H+ (R07136, EC 1.1.1.37). Catalysed by malate dehydrogenase: MDH2.
* N-Acetylornithine <=> L-Ornithine. N-Acetylornithine + H2O <=> Acetate + L-Ornithine (R00669, EC 3.5.1.14). Catalysed by aminoacylase: LOC308043977 (308043977).
* L-Aspartate <=> beta-Alanine. L-Aspartate <=> beta-Alanine + CO2 (R00489, EC 4.1.1.15). Catalysed by glutamate decarboxylase: GAD2 (308037862), GAD1 (308042036).
* Sphinganine <=> Dihydroceramide. Acyl-CoA + Sphinganine <=> CoA + Dihydroceramide (R06517, EC 2.3.1.297, 2.3.1.298). Catalysed by very-long-chain ceramide synthase / ultra-long-chain ceramide synthase: CERS3 (308044578).
* N-Acylsphingosine <=> Sphingosine. N-Acylsphingosine + H2O <=> Fatty acid + Sphingosine (R01494, EC 3.5.1.23). Catalysed by alkaline ceramidase: ACER1 (308049725), ACER2 (308052006); acid ceramidase: ASAH1 (308040307).
* (GalNAc)2 (GlcA)1 (LIdoA)1 (S)2 <=> (GalNAc)2 (GlcA)1 (S)2. G13042 + H2O <=> G12336 + L-Iduronic acid (R07822, EC 3.2.1.76). Catalysed by L-iduronidase: IDUA.
* Acetoacetate <=> (R)-3-Hydroxybutanoate. (R)-3-Hydroxybutanoate + NAD+ <=> Acetoacetate + NADH + H+ (R01361, EC 1.1.1.30). Catalysed by 3-hydroxybutyrate dehydrogenase: BDH1 (308043675), LOC308043676 (308043676).
* Precursor Z <=> Molybdopterin. Precursor Z + 2 Thiocarboxy-[sulfur-carrier protein] <=> Molybdopterin + 2 Sulfur-carrier protein (R09395, EC 2.8.1.12). Catalysed by molybdopterin synthase catalytic subunit: MOCS2 (308051514).
* Sarcosine <=> Glycine. Sarcosine + H2O + Oxygen <=> Glycine + Formaldehyde + Hydrogen peroxide (R00610, EC 1.5.3.1). Catalysed by sarcosine oxidase / L-pipecolate oxidase: PIPOX (308047997).
* L-Serine <=> Pyruvate. L-Serine <=> Pyruvate + Ammonia (R00220, EC 4.3.1.19). Catalysed by threonine dehydratase: LOC308042619.
* 3-Aminopropanal <=> beta-Alanine. 3-Aminopropanal + NAD+ + H2O <=> beta-Alanine + NADH + H+ (R00904, EC 1.2.1.3). Catalysed by aldehyde dehydrogenase family 9 member A1: ALDH9A1 (308043231).
* GDP-mannose <=> GDP-4-dehydro-6-deoxy-D-mannose. GDP-mannose <=> GDP-4-dehydro-6-deoxy-D-mannose + H2O (R00888, EC 4.2.1.47). Catalysed by GDPmannose 4,6-dehydratase: GMDS (308037753).
* N-Acetyl-alpha-D-galactosamine 1-phosphate <=> UDP-N-acetyl-D-galactosamine. UTP + N-Acetyl-alpha-D-galactosamine 1-phosphate <=> Diphosphate + UDP-N-acetyl-D-galactosamine (R10183, EC 2.7.7.83). Catalysed by UDP-N-acetylglucosamine/UDP-N-acetylgalactosamine diphosphorylase: UAP1, UAP1L1.
* Androstenedione <=> Testosterone. Testosterone + NAD+ <=> Androstenedione + NADH + H+ (R01836, EC 1.1.1.239). Catalysed by 17beta-estradiol 17-dehydrogenase / 3alpha(17beta)-hydroxysteroid dehydrogenase (NAD+): HSD17B2 (308045006).
* Testosterone <=> Dihydrotestosterone. Dihydrotestosterone + NADP+ <=> Testosterone + NADPH + H+ (R02497, EC 1.3.1.22). Catalysed by 3-oxo-5-alpha-steroid 4-dehydrogenase 2: SRD5A2 (308039089); 3-oxo-5-alpha-steroid 4-dehydrogenase 3 / polyprenol reductase: SRD5A3 (308040445).
* Cortisol <=> Cortisone. Cortisol + NADP+ <=> Cortisone + NADPH + H+ (R02836, EC 1.1.1.146). Catalysed by corticosteroid 11-beta-dehydrogenase isozyme 1: LOC308048888 (308048888), LOC308048889 (308048889), HSD11B1L (308049654).
* IMP <=> N6-(1,2-Dicarboxyethyl)-AMP. GTP + IMP + L-Aspartate <=> GDP + Orthophosphate + N6-(1,2-Dicarboxyethyl)-AMP (R01135, EC 6.3.4.4). Catalysed by adenylosuccinate synthase: ADSS2 (308038822), ADSS1 (308041395).
* Xanthosine 5'-phosphate <=> GMP. ATP + Xanthosine 5'-phosphate + Ammonia <=> AMP + Diphosphate + GMP (R01230, EC 6.3.5.2). Catalysed by GMP synthase (glutamine-hydrolysing): GMPS (308043575).
* Xanthosine 5'-phosphate <=> GMP. ATP + Xanthosine 5'-phosphate + L-Glutamine + H2O <=> AMP + Diphosphate + GMP + L-Glutamate (R01231, EC 6.3.5.2). Catalysed by GMP synthase (glutamine-hydrolysing): GMPS.
* UMP <=> UDP. ATP + UMP <=> ADP + UDP (R00158, EC 2.7.4.14). Catalysed by UMP-CMP kinase: CMPK1 (308042833).
* Glycerone <=> Glycerone phosphate. ATP + Glycerone <=> ADP + Glycerone phosphate (R01011, EC 2.7.1.29). Catalysed by triose/dihydroxyacetone kinase / FAD-AMP lyase (cyclizing): TKFC (308041076).
* L-Arginine <=> Agmatine. L-Arginine <=> Agmatine + CO2 (R00566, EC 4.1.1.19). Catalysed by arginine decarboxylase: AZIN2 (308048556).
* N4-Acetylaminobutanal <=> 4-Acetamidobutanoate. N4-Acetylaminobutanal + NAD+ + H2O <=> 4-Acetamidobutanoate + NADH + H+ (R05050, EC 1.2.1.3). Catalysed by aldehyde dehydrogenase family 9 member A1: ALDH9A1.
* (Xyl)1 (Ser)1 <=> (Gal)1 (Xyl)1 (Ser)1. UDP-D-galactose + G00154 <=> UDP + G00155 (R05926, EC 2.4.1.133). Catalysed by xylosylprotein 4-beta-galactosyltransferase: B4GALT7 (308045715).
* L-Noradrenaline <=> L-Adrenaline. S-Adenosyl-L-methionine + L-Noradrenaline <=> S-Adenosyl-L-homocysteine + L-Adrenaline (R02533, EC 2.1.1.28). Catalysed by phenylethanolamine N-methyltransferase: PNMT (308049928).
* Phenylpyruvate <=> L-Phenylalanine. L-Phenylalanine + 2-Oxoglutarate <=> Phenylpyruvate + L-Glutamate (R00694, EC 2.6.1.1, 2.6.1.5). Catalysed by tyrosine aminotransferase: TAT; aspartate aminotransferase, mitochondrial: GOT2.
* L-Glutamate <=> 4-Aminobutanoate. L-Glutamate <=> 4-Aminobutanoate + CO2 (R00261, EC 4.1.1.15). Catalysed by glutamate decarboxylase: GAD2, GAD1.
* (Gal)2 (GlcA)1 (GlcNAc)1 (Xyl)1 (Ser)1 <=> (Gal)2 (GlcA)2 (GlcNAc)1 (Xyl)1 (Ser)1. UDP-D-glucuronate + G00162 <=> UDP + G00163 (R05935, EC 2.4.1.225). Catalysed by glucuronyl/N-acetylglucosaminyl transferase EXT2: EXT2 (308040786).
* GD3 <=> GT3. CMP-N-acetylneuraminate + GD3 <=> CMP + GT3 (R05947, EC 2.4.3.8). Catalysed by alpha-N-acetyl-neuraminate alpha-2,8-sialyltransferase (sialyltransferase 8E): LOC308051399 (308051399), ST8SIA5 (308052078).
* Glucosylceramide <=> Lactosylceramide. Glucosylceramide + UDP-alpha-D-galactose <=> Lactosylceramide + UDP (R03354, EC 2.4.1.274). Catalysed by beta-1,4-galactosyltransferase 6: B4GALT6 (308037722); beta-1,4-galactosyltransferase 5: B4GALT5 (308046665).
* Sphingosine <=> Sphingosine 1-phosphate. Sphingosine + ATP <=> Sphingosine 1-phosphate + ADP (R01926, EC 2.7.1.91). Catalysed by sphingosine kinase: SPHK1 (308047715).
* Choline <=> Betaine aldehyde. Choline + Acceptor <=> Betaine aldehyde + Reduced acceptor (R01025, EC 1.1.99.1). Catalysed by choline dehydrogenase: CHDH (308044133).
* Lc3Cer <=> Lc4Cer. UDP-D-galactose + Lc3Cer <=> UDP + Lc4Cer (R06006, EC 2.4.1.86). Catalysed by beta-1,3-galactosyltransferase 2: B3GALT2 (308043254).
* Lc3Cer <=> Paragloboside. UDP-D-galactose + Lc3Cer <=> UDP + Paragloboside (R05977, EC 2.4.1.-). Catalysed by beta-1,4-galactosyltransferase 1: B4GALT1; beta-1,4-galactosyltransferase 2: B4GALT2; beta-1,4-galactosyltransferase 3: B4GALT3, LOC308053103.
* D-Glucose 1-phosphate <=> D-Glucose 6-phosphate (R08639, EC 5.4.2.2). Catalysed by phosphoglucomutase: PGM1.
* L-Fucose 1-phosphate <=> GDP-L-fucose. GTP + L-Fucose 1-phosphate <=> Diphosphate + GDP-L-fucose (R01951, EC 2.7.7.30). Catalysed by fucose-1-phosphate guanylyltransferase: FPGT (308043136).
* Hexadecanoic acid <=> Palmitoyl-CoA. ATP + Hexadecanoic acid + CoA <=> AMP + Palmitoyl-CoA + Diphosphate (R01280, EC 6.2.1.3). Catalysed by long-chain-fatty-acid---CoA ligase: ACSL1 (308040264), ACSL5 (308042183), ACSL3 (308043568), ACSL4 (308045534), ACSL6 (308045891).
* Ubiquinone + NADH + H+ => Ubiquinol + NAD+. Ubiquinone + NADH + H+ + 4 H+ <=> Ubiquinol + NAD+ + 4 H+ (R11945, EC 7.1.1.2). Catalysed by NADH dehydrogenase (ubiquinone) Fe-S protein 8: NDUFS8 (308041229); NADH dehydrogenase (ubiquinone) flavoprotein 1: NDUFV1 (308041379); NADH dehydrogenase (ubiquinone) flavoprotein 2: NDUFV2 (308038060).
* (Glc)3 (GlcNAc)2 (Man)9 (PP-Dol)1 + Protein asparagine <=> Dolichyl diphosphate + (Glc)3 (GlcNAc)2 (Man)9 (Asn)1. Protein asparagine + G00008 <=> Dolichyl diphosphate + G00009 (R05976, EC 2.4.99.18). Catalysed by dolichyl-diphosphooligosaccharide---protein glycosyltransferase subunit 4: OST4 (308038412); dolichyl-diphosphooligosaccharide---protein glycosyltransferase: STT3B (308037262), STT3A (308048665); dolichyl-diphosphooligosaccharide---protein glycosyltransferase subunit 1 (ribophorin I): RPN1 (308044156); dolichyl-diphosphooligosaccharide---protein glycosyltransferase subunit 2 (ribophorin II): RPN2 (308046772); dolichyl-diphosphooligosaccharide---protein glycosyltransferase subunit DDOST/WBP1: DDOST (308049294).
* ADP + Orthophosphate <=> ATP + H2O. ATP + H2O <=> ADP + Orthophosphate (R00086, EC 3.6.1.5). Catalysed by apyrase: ENTPD3 (308037966), ENTPD1 (308042654), LOC308047318 (308047318), LOC308047319 (308047319), ENTPD8 (308047578).
* L-Lysine <=> N6-(L-1,3-Dicarboxypropyl)-L-lysine. N6-(L-1,3-Dicarboxypropyl)-L-lysine + NADP+ + H2O <=> L-Lysine + 2-Oxoglutarate + NADPH + H+ (R00716, EC 1.5.1.8). Catalysed by alpha-aminoadipic semialdehyde synthase: AASS (308043880).
* N6-(L-1,3-Dicarboxypropyl)-L-lysine <=> L-2-Aminoadipate 6-semialdehyde. N6-(L-1,3-Dicarboxypropyl)-L-lysine + NAD+ + H2O <=> L-Glutamate + L-2-Aminoadipate 6-semialdehyde + NADH + H+ (R02313, EC 1.5.1.9). Catalysed by alpha-aminoadipic semialdehyde synthase: AASS.
* 2-Oxoadipate <=> Glutaryl-CoA. 2-Oxoadipate + CoA + NAD+ <=> Glutaryl-CoA + CO2 + NADH + H+ (R01933, EC 1.2.1.-). Catalysed by dihydrolipoyl dehydrogenase: DLD.
* Malonyl-[acyl-carrier protein] + Hexadecanoyl-[acp] <=> 3-Oxostearoyl-[acp]. Hexadecanoyl-[acp] + Malonyl-[acyl-carrier protein] <=> 3-Oxostearoyl-[acp] + Acyl-carrier protein + CO2 (R07762, EC 2.3.1.179). Catalysed by 3-oxoacyl-[acyl-carrier-protein] synthase II: OXSM.
* Octanoyl-[acp] <=> Octanoic acid. Octanoyl-[acp] + H2O <=> Acyl-carrier protein + Octanoic acid (R08157, EC 3.1.2.21). Catalysed by medium-chain acyl-[acyl-carrier-protein] hydrolase: OLAH.
* Decanoyl-[acp] <=> Decanoic acid. Decanoyl-[acp] + H2O <=> Acyl-carrier protein + Decanoic acid (R08158, EC 3.1.2.21). Catalysed by medium-chain acyl-[acyl-carrier-protein] hydrolase: OLAH.
* Tetradecanoyl-[acp] <=> Tetradecanoic acid. Tetradecanoyl-[acp] + H2O <=> Acyl-carrier protein + Tetradecanoic acid (R08159, EC 3.1.2.14). Catalysed by fatty acid synthase, animal type: FASN.
* Hexadecanoyl-[acp] <=> Hexadecanoic acid. Hexadecanoyl-[acp] + H2O <=> Acyl-carrier protein + Hexadecanoic acid (R01706, EC 2.3.1.85). Catalysed by fatty acid synthase, animal type: FASN.
* Hexadecanoic acid <=> Palmitoyl-CoA. Palmitoyl-CoA + H2O <=> CoA + Hexadecanoic acid (R01274, EC 3.1.2.2, 3.1.2.22). Catalysed by palmitoyl-protein thioesterase: PPT1 (308048362); acyl-coenzyme A thioesterase 7: ACOT7 (308049380).
* Links Retinyl palmitate and Hexadecanoic acid + Retinol. Retinyl palmitate + H2O <=> Retinol + Hexadecanoic acid (R02368, EC 3.1.1.-). Catalysed by patatin-like phospholipase domain-containing protein 4: PNPLA4 (308046939).
* Retinol <=> Retinal. Retinol + NAD+ <=> Retinal + NADH + H+ (R02124, EC 1.1.1.105). Catalysed by dehydrogenase/reductase SDR family member 7C: DHRS7C (308047835).
* Retinal <=> beta-Carotene. beta-Carotene + Oxygen <=> 2 Retinal (R00032, EC 1.13.11.63). Catalysed by beta-carotene 15,15'-dioxygenase: BCO1 (308044952).
* Retinal <=> Retinoate. Retinal + NAD+ + H2O <=> Retinoate + NADH + H+ (R02123, EC 1.2.1.36). Catalysed by retinal dehydrogenase: ALDH1A2 (308044420), ALDH1A3 (308044690), ALDH1A1 (308052134).
* Retinoate <=> all-trans-4-Hydroxyretinoic acid. Retinoate + [Reduced NADPH---hemoprotein reductase] + Oxygen <=> all-trans-4-Hydroxyretinoic acid + [Oxidized NADPH---hemoprotein reductase] + H2O (R08392, EC 1.14.14.1, 1.14.14.-). Catalysed by cytochrome P450 family 2 subfamily C: LOC308042388 (308042388); cytochrome P450 family 3 subfamily A: LOC308046218 (308046218); cytochrome P450 family 26 subfamily B: CYP26B1 (308039978); cytochrome P450 family 26 subfamily C: CYP26C1 (308042496).
* Retinal <=> Retinoate. Retinal + Oxygen + H2O <=> Retinoate + Hydrogen peroxide (R02125, EC 1.2.3.1). Catalysed by aldehyde oxidase: AOX1 (308042119).
* Links Retinyl ester and 11-cis-Retinol. Retinyl ester + H2O <=> 11-cis-Retinol + Fatty acid (R08388, EC 3.1.1.64). Catalysed by retinoid isomerohydrolase / lutein isomerase: RPE65 (308043059).
* Pantetheine 4'-phosphate <=> Dephospho-CoA. Dephospho-CoA + H2O <=> Pantetheine 4'-phosphate + AMP (R03036, EC 3.6.1.9). Catalysed by ectonucleotide pyrophosphatase/phosphodiesterase family member 1/3: ENPP3 (308038648), ENPP1 (308039585).
* Acetyl-CoA <=> Malonyl-CoA. Malonyl-CoA <=> Acetyl-CoA + CO2 (R00233, EC 4.1.1.9). Catalysed by malonyl-CoA decarboxylase: MLYCD (308045049).
* Malonyl-CoA <=> Very-long-chain 3-oxoacyl-CoA. Very-long-chain acyl-CoA + Malonyl-CoA <=> Very-long-chain 3-oxoacyl-CoA + CO2 + CoA (R10825, EC 2.3.1.199). Catalysed by elongation of very long chain fatty acids protein 5: ELOVL5 (308038375).
* Acetoacetyl-CoA <=> Acetoacetate. Succinyl-CoA + Acetoacetate <=> Succinate + Acetoacetyl-CoA (R00410, EC 2.8.3.5). Catalysed by 3-oxoacid CoA-transferase: OXCT1 (308051515).
* Cholesterol <=> Cholesterol sulfate. Cholesterol + Sulfate <=> Cholesterol sulfate + H2O (R08941, EC 3.1.6.2). Catalysed by steryl-sulfatase: STS (308038378).
* 3alpha,7alpha-Dihydroxy-5beta-cholestane <=> 3alpha,7alpha,12alpha-Trihydroxy-5beta-cholestane. 3alpha,7alpha-Dihydroxy-5beta-cholestane + [Reduced NADPH---hemoprotein reductase] + Oxygen <=> 3alpha,7alpha,12alpha-Trihydroxy-5beta-cholestane + [Oxidized NADPH---hemoprotein reductase] + H2O (R07204, EC 1.14.14.139). Catalysed by sterol 12-alpha-hydroxylase: CYP8B1.
* Carnosine <=> beta-Alanyl-N(pi)-methyl-L-histidine. S-Adenosyl-L-methionine + Carnosine <=> S-Adenosyl-L-homocysteine + beta-Alanyl-N(pi)-methyl-L-histidine (R02144, EC 2.1.1.22). Catalysed by carnosine N-methyltransferase: CARNMT1 (308052274).
* Propanoyl-CoA <=> 2-Methylacetoacetyl-CoA. Propanoyl-CoA + Acetyl-CoA <=> CoA + 2-Methylacetoacetyl-CoA (R00927, EC 2.3.1.16). Catalysed by acetyl-CoA acyltransferase 2: ACAA2.
* Propanoyl-CoA <=> Enzyme N6-(S-propyldihydrolipoyl)lysine. Propanoyl-CoA + Enzyme N6-(dihydrolipoyl)lysine <=> CoA + Enzyme N6-(S-propyldihydrolipoyl)lysine (R10998, EC 2.3.1.168). Catalysed by 2-oxoisovalerate dehydrogenase E2 component (dihydrolipoyl transacylase): DBT.
* L-Glutamate <=> L-Glutamine. L-Glutamine + H2O <=> L-Glutamate + Ammonia (R00256, EC 6.3.5.5). Catalysed by carbamoyl-phosphate synthase / aspartate carbamoyltransferase / dihydroorotase: CAD.
* 2-Oxoglutarate <=> L-Glutamate. L-Glutamate + NAD+ + H2O <=> 2-Oxoglutarate + Ammonia + NADH + H+ (R00243, EC 1.4.1.3). Catalysed by glutamate dehydrogenase (NAD(P)+): GLUD1, LOC308045807.
* Glycine + 2-Oxoglutarate <=> Glyoxylate + L-Glutamate. Glycine + H2O + Oxygen <=> Glyoxylate + Ammonia + Hydrogen peroxide (R00366, EC 1.4.3.3). Catalysed by D-amino-acid oxidase: DAO (308047187).
* Glyoxylate <=> Glycolate. Glycolate + NADP+ <=> Glyoxylate + NADPH + H+ (R00465, EC 1.1.1.79). Catalysed by glyoxylate/hydroxypyruvate reductase: GRHPR.
* (4R)-4-Hydroxy-2-oxoglutarate <=> L-erythro-4-Hydroxyglutamate. L-erythro-4-Hydroxyglutamate + 2-Oxoglutarate <=> (4R)-4-Hydroxy-2-oxoglutarate + L-Glutamate (R05052, EC 2.6.1.1). Catalysed by aspartate aminotransferase, mitochondrial: GOT2.

This pathway is Metabolic pathways - Nesoenas mayeri (pink pigeon).
KEGG pathway nmay01100
